# Cardiolipin Biosynthesis CL(i-13:0/a-15:0/i-15:0/17:0) (SMP0364553)

Organism: Homo sapiens
Category: Metabolite Pathway / Metabolic

## Summary
Cardiolipin (CL) is an important component of the inner mitochondrial membrane where it constitutes about 20% of the total lipid composition. It is essential for the optimal function of numerous enzymes that are involved in mitochondrial energy metabolism (Wikipedia). Cardiolipin biosynthesis occurs mainly in the mitochondria, but there also exists an alternative synthesis route for CDP-diacylglycerol that takes place in the endoplasmic reticulum. This second route may supplement this pathway. All membrane-localized enzymes are coloured dark green in the image. First, dihydroxyacetone phosphate (or glycerone phosphate) from glycolysis is used by the cytosolic enzyme glycerol-3-phosphate dehydrogenase [NAD(+)] to synthesize sn-glycerol 3-phosphate. Second, the mitochondrial outer membrane enzyme glycerol-3-phosphate acyltransferase esterifies an acyl-group to the sn-1 position of sn-glycerol 3-phosphate to form 1-acyl-sn-glycerol 3-phosphate (lysophosphatidic acid or LPA). Third, the enzyme 1-acyl-sn-glycerol-3-phosphate acyltransferase converts LPA into phosphatidic acid (PA or 1,2-diacyl-sn-glycerol 3-phosphate) by esterifying an acyl-group to the sn-2 position of the glycerol backbone. PA is then transferred to the inner mitochondrial membrane to continue cardiolipin synthesis. Fourth, magnesium-dependent phosphatidate cytidylyltransferase catalyzes the conversion of PA into CDP-diacylglycerol. Fifth, CDP-diacylglycerol--glycerol-3-phosphate 3-phosphatidyltransferase synthesizes phosphatidylglycerophosphate (PGP). Sixth, phosphatidylglycerophosphatase and protein-tyrosine phosphatase dephosphorylates PGP to form phosphatidylglycerol (PG). Last, cardiolipin synthase catalyzes the synthesis of cardiolipin by transferring a phosphatidyl group from a second CDP-diacylglycerol to PG. It requires a divalent metal cation cofactor.

## Reactions among these elements
1. Dihydroxyacetone phosphate + NADH => Glycerol 3-phosphate + NAD; catalyst: Glycerol-3-phosphate dehydrogenase [NAD(+)], cytoplasmic (GPD1)
2. Isotridecanoyl-CoA + Glycerol 3-phosphate => Coenzyme A + LysoPA(i-13:0/0:0); catalyst: Glycerol-3-phosphate acyltransferase (GPAM)
3. LysoPA(i-13:0/0:0) + Anteisopentadecanoyl-CoA => PA(i-13:0/a-15:0) + Coenzyme A; catalyst: 1-Acyl-sn-glycerol-3-phosphate acyltransferase epsilon (AGPAT5)
4. Cytidine triphosphate + PA(i-13:0/a-15:0) => Pyrophosphate + CDP-DG(i-13:0/a-15:0); catalyst: Phosphatidate cytidylyltransferase 2 (CDS2)
5. CDP-DG(i-13:0/a-15:0) + Glycerol 3-phosphate => PGP(i-13:0/a-15:0) + Cytidine monophosphate; catalyst: CDP-diacylglycerol--glycerol-3-phosphate 3-phosphatidyltransferase, mitochondrial (PGS1)

## Proteins
Glycerol-3-phosphate dehydrogenase [NAD(+)], cytoplasmic (GPD1, P21695); 1-Acyl-sn-glycerol-3-phosphate acyltransferase epsilon (AGPAT5, Q9NUQ2); Phosphatidate cytidylyltransferase 2 (CDS2, O95674); CDP-diacylglycerol--glycerol-3-phosphate 3-phosphatidyltransferase, mitochondrial (PGS1, Q32NB8); Phosphatidylglycerophosphatase and protein-tyrosine phosphatase 1 (PTPMT1, Q8WUK0); Cardiolipin synthase (CRLS1, Q9UJA2); Glycerol-3-phosphate acyltransferase

## Genes in the diagram
GPAM

## Metabolites
Anteisopentadecanoyl-CoA; CDP-DG(i-13:0/a-15:0); Coenzyme A; Cytidine monophosphate; Cytidine triphosphate; Dihydroxyacetone phosphate; Glycerol 3-phosphate; Hydrogen Ion; Isotridecanoyl-CoA; LysoPA(i-13:0/0:0); NAD; NADH; PA(i-13:0/a-15:0); PG(16:0/16:0); PGP(i-13:0/a-15:0); Phosphate; Pyrophosphate; Water

## References
PMID 16678169, PMID 21173190, PMID 22409430, PMID 18238778, PMID 24549054, PMID 7772607, PMID 14702039, PMID 17974005